Path2Models BMID000000141302: Valine, leucine and isoleucine biosynthesis
Organism: Corynebacterium variabile (strain DSM 44702 / JCM 12073 / NCIMB 30131)
24 reactions and 21 genes.
The model assigns no subsystems; reactions are grouped by the KEGG pathway of their KEGG reaction, so a group may be only a fragment of its pathway. Arrows are two-way because the pipeline did not curate directions.

1. R03898 (MNXR15483_i), EC 4.2.1.35
   H2O + citraconate(2-) <-> D-erythro-3-methylmalate(2-)  (intracellular)
   Genes: CVAR_1749 or CVAR_1750

2. (2R,3S)-3-methylmalate:NAD+ oxidoreductase (MNXR14719_i), EC 1.1.1.85, 1.1.1.n5
   NADH(2-) + CO(2) + 2-oxobutanoate <-> D-erythro-3-methylmalate(2-) + NAD(+)  (intracellular)
   Genes: CVAR_1228 or CVAR_1770

3. 3-Isopropylmalate:NAD+ oxidoreductase (MNXR3132_i), EC 1.1.1.85
   H(+) + NADH(2-) + (2S)-2-isopropyl-3-oxosuccinate(2-) <-> NAD(+) + (2R,3S)-3-isopropylmalate(2-)  (intracellular)
   Genes: CVAR_1228 or CVAR_1770 or MetaCyc_GHOU_1840_MONOMER

4. 3-Isopropylmalate hydro-lyase (MNXR3133_i), EC 4.2.1.33
   (2R,3S)-3-isopropylmalate(2-) <-> 2-isopropylmaleate(2-) + H2O  (intracellular)
   Genes: CVAR_1749 or CVAR_1750 or MetaCyc_GHOU_1814_MONOMER or MetaCyc_GHOU_1815_MONOMER

5. 2-Isopropylmalate hydro-lyase (MNXR3134_i), EC 4.2.1.33
   (2S)-2-isopropylmalate(2-) <-> 2-isopropylmaleate(2-) + H2O  (intracellular)
   Genes: CVAR_1749 or CVAR_1750 or MetaCyc_GHOU_1814_MONOMER or MetaCyc_GHOU_1815_MONOMER

6. L-leucine:NAD+ oxidoreductase (deaminating) (MNXR5732_i), EC 1.4.1.9
   H(+) + NADH(2-) + NH4(+) + 4-methyl-2-oxopentanoate <-> L-leucine zwitterion + H2O + NAD(+)  (intracellular)
   Genes: CVAR_1125

7. L-Leucine:2-oxoglutarate aminotransferase (MNXR31792_i), EC 2.6.1.42, 2.6.1.6, 2.6.1.67
   4-methyl-2-oxopentanoate + L-glutamate <-> L-leucine zwitterion + 2-oxoglutarate  (intracellular)
   Genes: CVAR_1125 or MetaCyc_GHOU_1178_MONOMER

8. L-Valine:2-oxoglutarate aminotransferase (MNXR32586_i), EC 2.6.1.42, 2.6.1.6
   3-methyl-2-oxobutanoate + L-glutamate <-> L-valine zwitterion + 2-oxoglutarate  (intracellular)
   Genes: CVAR_1125 or CVAR_0328 or MetaCyc_GHOU_1178_MONOMER

9. L-Isoleucine:2-oxoglutarate aminotransferase (MNXR31743_i), EC 2.6.1.42, 2.6.1.67
   2-oxoglutarate + L-isoleucine zwitterion <-> (S)-3-methyl-2-oxovalerate + L-glutamate  (intracellular)
   Genes: CVAR_1125 or MetaCyc_GHOU_1178_MONOMER

10. (R)-2,3-Dihydroxy-3-methylpentanoate hydro-lyase (MNXR1536_i), EC 4.2.1.9
   H2O + (S)-3-methyl-2-oxovalerate <-> (2R,3R)-2,3-dihydroxy-3-methylpentanoate  (intracellular)
   Genes: CVAR_1784 or MetaCyc_GHOU_1854_MONOMER

11. (R)-2,3-Dihydroxy-3-methylpentanoate:NADP+ oxidoreductase (isomerizing) (MNXR15892_i), EC 1.1.1.86
   H(+) + (R)-3-hydroxy-3-methyl-2-oxopentanoate + NADPH <-> (2R,3R)-2,3-dihydroxy-3-methylpentanoate + NADP(+)  (intracellular)
   Genes: CVAR_1779

12. (R)-2,3-Dihydroxy-3-methylbutanoate:NADP+ oxidoreductase (isomerizing) (MNXR15675_i), EC 1.1.1.86
   H(+) + 3-hydroxy-3-methyl-2-oxobutanoate + NADPH <-> NADP(+) + 2,3-dihydroxy-3-methylbutanoate  (intracellular)
   Genes: CVAR_1779

13. 2,3-Dihydroxy-3-methylbutanoate hydro-lyase (MNXR1535_i), EC 4.2.1.9
   2,3-dihydroxy-3-methylbutanoate <-> H2O + 3-methyl-2-oxobutanoate  (intracellular)
   Genes: CVAR_1784 or MetaCyc_GHOU_1854_MONOMER

14. acetyl-CoA:3-methyl-2-oxobutanoate C-acetyltransferase (thioester-hydrolysing, carboxymethyl-forming) (MNXR3135_i), EC 2.3.3.13, 4.1.3.12
   H2O + acetyl-CoA(4-) + 3-methyl-2-oxobutanoate <-> H(+) + CoA + (2S)-2-isopropylmalate(2-)  (intracellular)
   Genes: CVAR_2506 or MetaCyc_GHOU_2584_MONOMER

15. L-Valine:pyruvate aminotransferase (MNXR5342_i), EC 2.6.1.66
   3-methyl-2-oxobutanoate + L-alanine zwitterion <-> L-valine zwitterion + pyruvate  (intracellular)
   Genes: CVAR_0328 or CVAR_1125

16. pyruvate:2-oxobutanoate acetaldehydetransferase (decarboxylating) (MNXR385_i), EC 2.2.1.6, 4.1.3.18
   H(+) + 2-oxobutanoate + pyruvate <-> (S)-2-hydroxy-2-ethyl-3-oxobutanoate + CO(2)  (intracellular)
   Genes: CVAR_1780 or CVAR_1781 or MetaCyc_GHOU_1850_MONOMER or MetaCyc_GHOU_1851_MONOMER

17. (S)-2-Aceto-2-hydroxybutanoate:NADP+ oxidoreductase (isomerizing) (MNXR15893_i), EC 1.1.1.86, 5.4.99.3
   (S)-2-hydroxy-2-ethyl-3-oxobutanoate <-> (R)-3-hydroxy-3-methyl-2-oxopentanoate  (intracellular)
   Genes: CVAR_1779

18. pyruvate:pyruvate acetaldehydetransferase (decarboxylating) (MNXR392_i), EC 2.2.1.6, 4.1.3.18
   H(+) + 2 pyruvate <-> CO(2) + 2-acetyllactate  (intracellular)
   Genes: CVAR_1780 or CVAR_1781 or MetaCyc_GHOU_1850_MONOMER or MetaCyc_GHOU_1851_MONOMER

19. 2-Acetolactate methylmutase (MNXR6714_i), EC 1.1.1.86, 5.4.99.3
   3-hydroxy-3-methyl-2-oxobutanoate <-> 2-acetyllactate  (intracellular)
   Genes: CVAR_1779

20. R01652 (MNXR3962_i), EC 1.1.1.85
   H(+) + (2S)-2-isopropyl-3-oxosuccinate(2-) <-> CO(2) + 4-methyl-2-oxopentanoate  (intracellular)
   Genes: CVAR_1228 or CVAR_1770

21. L-Valine:NAD+ oxidoreductase(deaminating) (MNXR14818_i), EC 1.4.1.23, 1.4.1.9
   H(+) + NADH(2-) + NH4(+) + 3-methyl-2-oxobutanoate <-> L-valine zwitterion + H2O + NAD(+)  (intracellular)
   Genes: CVAR_0328 or CVAR_1125

22. L-Isoleucine:NAD+ oxidoreductase(deaminating) (MNXR14982_i), EC 1.4.1.9
   H2O + L-isoleucine zwitterion + NAD(+) <-> H(+) + NADH(2-) + NH4(+) + (S)-3-methyl-2-oxovalerate  (intracellular)
   Genes: CVAR_1125

23. L-threonine ammonia-lyase (2-oxobutanoate-forming) (MNXR5058_i), EC 4.3.1.19
   NH4(+) + 2-oxobutanoate <-> L-threonine zwitterion  (intracellular)
   Genes: CVAR_1803 or MetaCyc_GHOU_1873_MONOMER

24. (R)-2-Methylmalate hydro-lyase (MNXR7636_i), EC 4.2.1.35
   H2O + citraconate(2-) <-> D-citramalate(2-)  (intracellular)
   Genes: CVAR_1749 or CVAR_1750

Genes: CVAR_1803, MetaCyc_GHOU_1873_MONOMER, CVAR_1125, CVAR_0328, MetaCyc_GHOU_1178_MONOMER, CVAR_1749, CVAR_1750, CVAR_1228, CVAR_1770, CVAR_1779, MetaCyc_GHOU_1814_MONOMER, MetaCyc_GHOU_1815_MONOMER, MetaCyc_GHOU_1840_MONOMER, CVAR_2506, MetaCyc_GHOU_2584_MONOMER, CVAR_1784, MetaCyc_GHOU_1854_MONOMER, CVAR_1780, CVAR_1781, MetaCyc_GHOU_1850_MONOMER, MetaCyc_GHOU_1851_MONOMER